AGORA2 Streptococcus pneumoniae GA08780: Pyrimidine synthesis
Organism: Streptococcus pneumoniae GA08780
22 reactions and 15 genes.

1. Carbamoyl-Phosphate Synthase (Glutamine-Hydrolysing) (CBPS), EC 6.3.5.5
   2 ATP + L-glutamine + H2O + Bicarbonate → 2 ADP + Carbamoyl phosphate + L-glutamate + 2 H+ + phosphate  (cytosol)
   Genes: 760758.3.1233_1.peg or 760758.3.1234_4.peg

2. aspartate carbamoyltransferase (ASPCT), EC 2.1.3.2
   L-aspartate + Carbamoyl phosphate → N-Carbamoyl-L-aspartate + H+ + phosphate  (cytosol)
   Genes: 760758.3.1235_5.peg

3. Dihydroorotase (DHORTS), EC 3.5.2.3
   (S)-dihydroorotate + H2O ⇌ N-Carbamoyl-L-aspartate + H+  (cytosol)
   Genes: 760758.3.1133_6.peg

4. CTP Synthase (Glutamine) (CTPS2), EC 6.3.4.2
   ATP + L-glutamine + H2O + UTP → ADP + CTP + L-glutamate + 2 H+ + phosphate  (cytosol)
   Genes: 760758.3.467_19.peg

5. Fumarate dependent DHORD (DHORDfum), EC 1.3.98.1
   (S)-dihydroorotate + Fumarate → Orotate + Succinate  (cytosol)
   Genes: 760758.3.714_9.peg

6. Orotidine-5-phosphate pyrophosphate phosphoribosyltransferase (OROTPT), EC 2.4.2.10
   Orotate + 5-Phospho-alpha-D-ribose 1-diphosphate → Orotidine 5-phosphate + Diphosphate  (cytosol)
   Genes: 760758.3.654_13.peg

7. Orotidine-5-Phosphate Decarboxylase (OMPDC), EC 4.1.1.23
   H+ + Orotidine 5-phosphate → CO2 + UMP  (cytosol)
   Genes: 760758.3.653_14.peg

8. Uridine Kinase (ATP:Uridine) (URIK1), EC 2.7.1.213, 2.7.1.48
   ATP + Uridine → ADP + H+ + UMP  (cytosol)
   Genes: SPAR17_RS09025

9. cytidine kinase (dCTP:Cytidine) (URIK10), EC 2.7.1.48
   Cytidine + dCTP → CMP + dCDP + H+  (cytosol)
   Genes: SPAR17_RS09025

10. cytidine kinase (dUTP:Cytidine) (URIK11), EC 2.7.1.48
   Cytidine + dUTP → CMP + dUDP + H+  (cytosol)
   Genes: SPAR17_RS09025

11. cytidine kinase (dATP:Cytidine) (URIK12), EC 2.7.1.48
   Cytidine + dATP → CMP + dADP + H+  (cytosol)
   Genes: SPAR17_RS09025

12. cytidine kinase (dGTP:Cytidine) (URIK13), EC 2.7.1.48
   Cytidine + dGTP → CMP + dGDP + H+  (cytosol)
   Genes: SPAR17_RS09025

13. cytidine kinase (dTTP:Cytidine) (URIK14), EC 2.7.1.48
   Cytidine + dTTP → CMP + dTDP + H+  (cytosol)
   Genes: SPAR17_RS09025

14. uridine kinase (GTP:Uridine) (URIK2), EC 2.7.1.48
   GTP + Uridine → GDP + H+ + UMP  (cytosol)
   Genes: SPAR17_RS09025

15. uridine kinase (ITP:Uridine) (URIK3), EC 2.7.1.48
   ITP(3-) + Uridine → H+ + IDP(3-) + UMP  (cytosol)
   Genes: SPAR17_RS09025

16. uridine kinase (UTP:Uridine) (URIK4), EC 2.7.1.48
   Uridine + UTP → H+ + UDP + UMP  (cytosol)
   Genes: SPAR17_RS09025

17. uridine kinase (dCTP:Uridine) (URIK5), EC 2.7.1.48
   dCTP + Uridine → dCDP + H+ + UMP  (cytosol)
   Genes: SPAR17_RS09025

18. uridine kinase (dUTP:Uridine) (URIK6), EC 2.7.1.48
   dUTP + Uridine → dUDP + H+ + UMP  (cytosol)
   Genes: SPAR17_RS09025

19. uridine kinase (dATP:Uridine) (URIK7), EC 2.7.1.48
   dATP + Uridine → dADP + H+ + UMP  (cytosol)
   Genes: SPAR17_RS09025

20. uridine kinase (dGTP:Uridine) (URIK8), EC 2.7.1.48
   dGTP + Uridine → dGDP + H+ + UMP  (cytosol)
   Genes: SPAR17_RS09025

21. uridine kinase (dTTP:Uridine) (URIK9), EC 2.7.1.48
   dTTP + Uridine → dTDP + H+ + UMP  (cytosol)
   Genes: SPAR17_RS09025

22. yUMP synthetase (YUMPS), EC 4.2.1.70
   alpha-D-Ribose 5-phosphate + uracil ⇌ H2O + Pseudouridine 5-phosphate  (cytosol)
   Genes: (SPAR17_RS10945 and SPAR17_RS09035) or ((SPAR17_RS06525 or SPAR17_RS04785) and SPAR17_RS07700 and unknown genes and SPAR17_RS12160)

Genes: 760758.3.1235_5.peg, 760758.3.1233_1.peg, 760758.3.1234_4.peg, 760758.3.467_19.peg, 760758.3.714_9.peg, 760758.3.1133_6.peg, 760758.3.653_14.peg, 760758.3.654_13.peg, SPAR17_RS09025, SPAR17_RS10945, SPAR17_RS09035, SPAR17_RS06525, SPAR17_RS04785, SPAR17_RS07700, SPAR17_RS12160